A KEGG organism pathway
Organism: Burkholderia pseudomallei MSHR520 (Prokaryotes > Bacteria > Betaproteobacteria > Burkholderia)
Derived from the reference map by orthology, which does not show that the pathway is active here.

Reaction sequence 1:
1) Benzoate => (1R,6S)-1,6-Dihydroxycyclohexa-2,4-diene-1-carboxylate. Benzoate + NADH + H+ + Oxygen <=> (1R,6S)-1,6-Dihydroxycyclohexa-2,4-diene-1-carboxylate + NAD+ (R05621, EC 1.14.12.10). Catalysed by benzoate/toluate 1,2-dioxygenase subunit alpha: benA (BBX_4474); benzoate/toluate 1,2-dioxygenase subunit beta: benB (BBX_4475); benzoate/toluate 1,2-dioxygenase reductase component: benC (BBX_4476).
2) (1R,6S)-1,6-Dihydroxycyclohexa-2,4-diene-1-carboxylate => Catechol. (1R,6S)-1,6-Dihydroxycyclohexa-2,4-diene-1-carboxylate + NAD+ <=> Catechol + NADH + CO2 + H+ (R00813, EC 1.3.1.25). Catalysed by dihydroxycyclohexadiene carboxylate dehydrogenase: BBX_4477.
3) New starting compound: Toluate => cis-1,2-Dihydroxy-4-methylcyclohexa-3,5-diene-1-carboxylate. Toluate + Oxygen + NADH + H+ <=> cis-1,2-Dihydroxy-4-methylcyclohexa-3,5-diene-1-carboxylate + NAD+ (R05290, EC 1.14.12.-). Catalysed by benzoate/toluate 1,2-dioxygenase subunit alpha: benA; benzoate/toluate 1,2-dioxygenase subunit beta: benB; benzoate/toluate 1,2-dioxygenase reductase component: benC.
4) cis-1,2-Dihydroxy-4-methylcyclohexa-3,5-diene-1-carboxylate => 4-Methylcatechol. cis-1,2-Dihydroxy-4-methylcyclohexa-3,5-diene-1-carboxylate + NAD+ <=> 4-Methylcatechol + CO2 + NADH + H+ (R05292, EC 1.3.1.67). Catalysed by dihydroxycyclohexadiene carboxylate dehydrogenase: BBX_4477.
5) New starting compound: o-Toluate => 1,2-Dihydroxy-6-methylcyclohexa-3,5-dienecarboxylate. o-Toluate + Oxygen + NADH + H+ <=> 1,2-Dihydroxy-6-methylcyclohexa-3,5-dienecarboxylate + NAD+ (R05428, EC 1.14.12.-). Catalysed by benzoate/toluate 1,2-dioxygenase subunit alpha: benA; benzoate/toluate 1,2-dioxygenase subunit beta: benB; benzoate/toluate 1,2-dioxygenase reductase component: benC.
6) 1,2-Dihydroxy-6-methylcyclohexa-3,5-dienecarboxylate => 2,3-Dihydroxytoluene. 1,2-Dihydroxy-6-methylcyclohexa-3,5-dienecarboxylate + NAD+ <=> 2,3-Dihydroxytoluene + NADH + CO2 + H+ (R05314, EC 1.3.1.68). Catalysed by dihydroxycyclohexadiene carboxylate dehydrogenase: BBX_4477.
7) New starting compound: m-Methylbenzoate => 1,6-Dihydroxy-5-methylcyclohexa-2,4-dienecarboxylate. m-Methylbenzoate + NADH + Oxygen + H+ <=> 1,6-Dihydroxy-5-methylcyclohexa-2,4-dienecarboxylate + NAD+ (R05665, EC 1.14.12.-). Catalysed by benzoate/toluate 1,2-dioxygenase subunit alpha: benA; benzoate/toluate 1,2-dioxygenase subunit beta: benB; benzoate/toluate 1,2-dioxygenase reductase component: benC.
8) 1,6-Dihydroxy-5-methylcyclohexa-2,4-dienecarboxylate => 2,3-Dihydroxytoluene. 1,6-Dihydroxy-5-methylcyclohexa-2,4-dienecarboxylate + NAD+ <=> 2,3-Dihydroxytoluene + CO2 + NADH + H+ (R05309, EC 1.3.1.-). Catalysed by dihydroxycyclohexadiene carboxylate dehydrogenase: BBX_4477.

Further reactions:
p-Tolualdehyde => Toluate. p-Tolualdehyde + NADP+ + H2O <=> Toluate + NADPH + H+ (R05289, EC 1.2.1.28). Catalysed by benzaldehyde dehydrogenase (NAD): BBX_3131.
2-Methylbenzaldehyde => o-Toluate. 2-Methylbenzaldehyde + NADP+ + H2O <=> o-Toluate + NADPH + H+ (R05663, EC 1.2.1.28). Catalysed by benzaldehyde dehydrogenase (NAD): BBX_3131.
3-Methylbenzaldehyde => m-Methylbenzoate. 3-Methylbenzaldehyde + NADP+ + H2O <=> m-Methylbenzoate + NADPH + H+ (R05664, EC 1.2.1.28). Catalysed by benzaldehyde dehydrogenase (NAD): BBX_3131.
4-Hydroxy-2-oxopentanoate => Pyruvate + Acetaldehyde. Acetaldehyde + Pyruvate <=> 4-Hydroxy-2-oxopentanoate (R00750, EC 4.1.3.39). Catalysed by 4-hydroxy 2-oxovalerate aldolase: dmpG (BBX_4373).
Acetaldehyde <=> Acetyl-CoA. Acetaldehyde + CoA + NAD+ <=> Acetyl-CoA + NADH + H+ (R00228, EC 1.2.1.10). Catalysed by acetaldehyde dehydrogenase: BBX_4374.
2-Hydroxy-5-methyl-cis,cis-muconate <=> 2-Oxo-5-methyl-cis-muconate (R05389, EC 5.3.2.6). Catalysed by 4-oxalocrotonate tautomerase: BBX_4356.
Toluate => cis-1,2-Dihydroxy-4-methylcyclohexa-3,5-diene-1-carboxylate. Toluate + Oxygen + NADPH + H+ <=> cis-1,2-Dihydroxy-4-methylcyclohexa-3,5-diene-1-carboxylate + NADP+ (R05291, EC 1.14.12.-). Catalysed by benzoate/toluate 1,2-dioxygenase subunit alpha: benA; benzoate/toluate 1,2-dioxygenase subunit beta: benB; benzoate/toluate 1,2-dioxygenase reductase component: benC.
cis-1,2-Dihydroxy-4-methylcyclohexa-3,5-diene-1-carboxylate => 4-Methylcatechol. cis-1,2-Dihydroxy-4-methylcyclohexa-3,5-diene-1-carboxylate + NADP+ <=> 4-Methylcatechol + CO2 + NADPH + H+ (R05293, EC 1.3.1.67). Catalysed by dihydroxycyclohexadiene carboxylate dehydrogenase: BBX_4477.

The pathway described above: Xylene degradation - Burkholderia pseudomallei MSHR520
KEGG pathway bpsd00622
Class: Metabolism > Xenobiotics biodegradation and metabolism

Modules complete in this genome:
Benzoate degradation, benzoate => catechol / methylbenzoate => methylcatechol (M00551)
